Pathway: Metabolic pathways - Meyerozyma guilliermondii (part 8 of 8)
KEGG pathway pgu01100
Organism: Meyerozyma guilliermondii (Eukaryotes > Fungi > Ascomycetes > Pichiomycetes)
The steps and any description are KEGG's general ones. This genome's genes are matched to them by orthology.

[Further reactions]
O-Acetyl-L-homoserine <=> L-Homocysteine. O-Acetyl-L-homoserine + Thiosulfate + Thioredoxin + H+ <=> L-Homocysteine + Sulfite + Thioredoxin disulfide + Acetate (R02026). Catalysed by cystathionine gamma-synthase: PGUG_04713.
Imidazole-4-acetaldehyde <=> Imidazole-4-acetate. Imidazole-4-acetaldehyde + NAD+ + H2O <=> Imidazole-4-acetate + NADH + H+ (R04065, EC 1.2.1.3). Catalysed by aldehyde dehydrogenase (NAD+): PGUG_00081, PGUG_02417, PGUG_02735, PGUG_02904, PGUG_03008, PGUG_04505, PGUG_05452.
5alpha-Pregnane-3,20-dione <=> Progesterone. 5alpha-Pregnane-3,20-dione + NADP+ <=> Progesterone + NADPH + H+ (R02208, EC 1.3.1.22). Catalysed by 3-oxo-5-alpha-steroid 4-dehydrogenase 3 / polyprenol reductase: PGUG_02122.
(S)-Lactaldehyde <=> Methylglyoxal. (S)-Lactaldehyde + NADP+ <=> Methylglyoxal + NADPH + H+ (R02260, EC 1.1.1.283). Catalysed by NADPH-dependent methylglyoxal reductase: PGUG_02054, PGUG_03246, PGUG_03261, PGUG_03923, PGUG_04552, PGUG_04595, PGUG_04892, PGUG_05107, PGUG_05159, PGUG_05690, PGUG_05692, PGUG_05714, PGUG_05800.
Arachidonate <=> Phosphatidylcholine. Phosphatidylcholine + H2O <=> 1-Acyl-sn-glycero-3-phosphocholine + Arachidonate (R01317, EC 3.1.1.4). Catalysed by TAG lipase / steryl ester hydrolase / phospholipase A2 / LPA acyltransferase: PGUG_02614.
Nicotinamide-beta-riboside <=> Nicotinamide. Nicotinamide-beta-riboside + Orthophosphate <=> Nicotinamide + alpha-D-Ribose 1-phosphate (R02294, EC 2.4.2.1). Catalysed by purine-nucleoside phosphorylase: PGUG_02689.
Nicotinamide-beta-riboside <=> Nicotinamide D-ribonucleotide. Nicotinamide D-ribonucleotide + H2O <=> Nicotinamide-beta-riboside + Orthophosphate (R02323, EC 3.1.3.5, 3.1.3.-). Catalysed by 5'/3'-nucleotidase: PGUG_01120, PGUG_03090; IMP and pyridine-specific 5'-nucleotidase: PGUG_02836; pyrimidine and pyridine-specific 5'-nucleotidase: PGUG_03061.
Nicotinamide D-ribonucleotide <=> NAD+. NAD+ + H2O <=> AMP + Nicotinamide D-ribonucleotide (R00103, EC 3.6.1.22). Catalysed by NAD+ diphosphatase: PGUG_05768.
Nicotinamide D-ribonucleotide <=> NAD+. ATP + Nicotinamide D-ribonucleotide <=> Diphosphate + NAD+ (R00137, EC 2.7.7.1, 2.7.7.18). Catalysed by nicotinamide mononucleotide adenylyltransferase: PGUG_01146; nicotinamide-nucleotide adenylyltransferase: PGUG_03186.
Nicotinamide-beta-riboside <=> Nicotinamide D-ribonucleotide. ATP + Nicotinamide-beta-riboside <=> ADP + Nicotinamide D-ribonucleotide (R02324, EC 2.7.1.22). Catalysed by nicotinamide/nicotinate riboside kinase: PGUG_00337.
L-Rhamnofuranose <=> L-Rhamnono-1,4-lactone. L-Rhamnofuranose + NAD+ <=> L-Rhamnono-1,4-lactone + NADH + H+ (R03942, EC 1.1.1.173). Catalysed by L-rhamnose 1-dehydrogenase: PGUG_03591.
L-Rhamnonate <=> 2-Dehydro-3-deoxy-L-rhamnonate. L-Rhamnonate <=> 2-Dehydro-3-deoxy-L-rhamnonate + H2O (R03774, EC 4.2.1.90). Catalysed by L-rhamnonate dehydratase: PGUG_03588.
2-Dehydro-3-deoxy-L-rhamnonate <=> (S)-Lactaldehyde. 2-Dehydro-3-deoxy-L-rhamnonate <=> (S)-Lactaldehyde + Pyruvate (R02261, EC 4.1.2.53). Catalysed by 2-keto-3-deoxy-L-rhamnonate aldolase: PGUG_00213, PGUG_03287, PGUG_03590.
Deoxyuridine <=> dUMP. dUMP + H2O <=> Deoxyuridine + Orthophosphate (R02102, EC 3.1.3.5, 3.1.3.89). Catalysed by 5'/3'-nucleotidase: PGUG_01120, PGUG_03090; 5'-deoxynucleotidase: PGUG_01890.
Deoxyuridine <=> Uracil. Deoxyuridine + Orthophosphate <=> Uracil + 2-Deoxy-D-ribose 1-phosphate (R02484, EC 2.4.2.1). Catalysed by purine-nucleoside phosphorylase: PGUG_02689.
(R)-S-Lactoylglutathione <=> Methylglyoxal. (R)-S-Lactoylglutathione <=> Glutathione + Methylglyoxal (R02530, EC 4.4.1.5). Catalysed by lactoylglutathione lyase: PGUG_02731.
N-Trimethyl-2-aminoethylphosphonate <=> CMP-N-trimethyl-2-aminoethylphosphonate. CTP + N-Trimethyl-2-aminoethylphosphonate <=> Diphosphate + CMP-N-trimethyl-2-aminoethylphosphonate (R02590, EC 2.7.7.15). Catalysed by choline-phosphate cytidylyltransferase: PGUG_02518.
beta-D-Fructose 6-phosphate <=> alpha-D-Glucose 6-phosphate. alpha-D-Glucose 6-phosphate <=> beta-D-Fructose 6-phosphate (R02740, EC 5.3.1.9). Catalysed by glucose-6-phosphate isomerase: PGUG_00926.
2-Deoxy-D-ribose 5-phosphate <=> Deoxyribose. 2-Deoxy-D-ribose 5-phosphate + ADP <=> Deoxyribose + ATP (R02750, EC 2.7.1.15). Catalysed by ribokinase: PGUG_02769.
3-Oxoacyl-[acyl-carrier protein] <=> (3R)-3-Hydroxyacyl-[acyl-carrier protein]. (3R)-3-Hydroxyacyl-[acyl-carrier protein] + NADP+ <=> 3-Oxoacyl-[acyl-carrier protein] + NADPH + H+ (R02767, EC 1.1.1.100). Catalysed by 3-oxoacyl-[acyl-carrier protein] reductase: PGUG_03250.
(3R)-3-Hydroxyacyl-[acyl-carrier protein] <=> trans-2,3-Dehydroacyl-[acyl-carrier protein]. (3R)-3-Hydroxyacyl-[acyl-carrier protein] <=> trans-2,3-Dehydroacyl-[acyl-carrier protein] + H2O (R10208, EC 4.2.1.-). Catalysed by 3-hydroxyacyl-thioester dehydratase, fungi type: PGUG_04573.
XTP <=> Xanthosine 5'-phosphate. XTP + H2O <=> Xanthosine 5'-phosphate + Diphosphate (R02720, EC 3.6.1.66). Catalysed by XTP/dITP diphosphohydrolase: PGUG_02669.
Pantetheine <=> Pantetheine 4'-phosphate. ATP + Pantetheine <=> ADP + Pantetheine 4'-phosphate (R02971, EC 2.7.1.33). Catalysed by type II pantothenate kinase: PGUG_03172.
Leukotriene B4 <=> Leukotriene A4. Leukotriene A4 + H2O <=> Leukotriene B4 (R03057, EC 3.3.2.6). Catalysed by leukotriene-A4 hydrolase: PGUG_02354, PGUG_04447.
O-Acetyl-L-homoserine <=> L-Cystathionine. O-Acetyl-L-homoserine + L-Cysteine <=> L-Cystathionine + Acetate (R03217, EC 2.5.1.48). Catalysed by cystathionine gamma-synthase: PGUG_04713.
4-Trimethylammoniobutanal <=> 4-Trimethylammoniobutanoate. 4-Trimethylammoniobutanal + NAD+ + H2O <=> 4-Trimethylammoniobutanoate + NADH + H+ (R03283, EC 1.2.1.3). Catalysed by aldehyde dehydrogenase (NAD+): PGUG_00081, PGUG_02417, PGUG_02735, PGUG_02904, PGUG_03008, PGUG_04505, PGUG_05452.
N6,N6,N6-Trimethyl-L-lysine <=> (3S)-3-Hydroxy-N6,N6,N6-trimethyl-L-lysine. N6,N6,N6-Trimethyl-L-lysine + 2-Oxoglutarate + Oxygen <=> (3S)-3-Hydroxy-N6,N6,N6-trimethyl-L-lysine + Succinate + CO2 (R03451, EC 1.14.11.8). Catalysed by trimethyllysine dioxygenase: PGUG_00921.
2-Hydroxyglutarate <=> 2-Oxoglutarate. 2-Hydroxyglutarate + FAD <=> 2-Oxoglutarate + FADH2 (R03534, EC 1.1.99.2). Catalysed by 2-hydroxyglutarate dehydrogenase: PGUG_02491.
3'-AMP <=> Adenosine. 3'-AMP + H2O <=> Adenosine + Orthophosphate (R01562, EC 3.1.3.6). Catalysed by 5'/3'-nucleotidase: PGUG_01120, PGUG_03090.
3'-UMP <=> Uridine. 3'-UMP + H2O <=> Uridine + Orthophosphate (R01877, EC 3.1.3.6). Catalysed by 5'/3'-nucleotidase: PGUG_01120, PGUG_03090.
Carbamate <=> Carbamoyl phosphate. ATP + Carbamate <=> ADP + Carbamoyl phosphate (R01395, EC 6.3.5.5). Catalysed by carbamoyl-phosphate synthase large subunit: PGUG_05303; carbamoyl-phosphate synthase small subunit: PGUG_05252; carbamoyl-phosphate synthase / aspartate carbamoyltransferase: PGUG_01980.
Linoleate <=> Phosphatidylcholine. Phosphatidylcholine + H2O <=> 1-Acyl-sn-glycero-3-phosphocholine + Linoleate (R07064, EC 3.1.1.4). Catalysed by TAG lipase / steryl ester hydrolase / phospholipase A2 / LPA acyltransferase: PGUG_02614.
Glutaminyl-tRNA <=> L-Glutamine. ATP + L-Glutamine + tRNA(Gln) <=> AMP + Diphosphate + Glutaminyl-tRNA (R03652, EC 6.1.1.18). Catalysed by glutaminyl-tRNA synthetase: PGUG_00406.
Aminoacetone <=> Methylglyoxal. Aminoacetone + H2O + Oxygen <=> Methylglyoxal + Ammonia + Hydrogen peroxide (R02529, EC 1.4.3.21). Catalysed by primary-amine oxidase: PGUG_00111, PGUG_02914.
Phylloquinone <=> Phylloquinol. Phylloquinone + NADH + H+ <=> Phylloquinol + NAD+ (R03816, EC 1.6.5.2). Catalysed by NAD(P)H dehydrogenase (quinone): PGUG_04221, PGUG_04222, PGUG_05135.
Tryparedoxin <=> Tryparedoxin disulfide. 2'-Deoxyribonucleoside diphosphate + Tryparedoxin disulfide + H2O <=> Ribonucleoside diphosphate + Tryparedoxin (R08363, EC 1.17.4.1). Catalysed by ribonucleoside-diphosphate reductase subunit M1: PGUG_02918, PGUG_04094; ribonucleoside-diphosphate reductase subunit M2: PGUG_02981.
Protein lysine <=> Protein N6-methyl-L-lysine. Protein lysine + S-Adenosyl-L-methionine <=> Protein N6-methyl-L-lysine + S-Adenosyl-L-homocysteine (R03875, EC 2.1.1.354, 2.1.1.359, 2.1.1.360, 2.1.1.59). Catalysed by [histone H3]-lysine4 N-trimethyltransferase SETD1: PGUG_00321; [histone H3]-lysine79 N-trimethyltransferase: PGUG_04903; [cytochrome c]-lysine N-methyltransferase: PGUG_02969; [histone H3]-lysine36 N-trimethyltransferase: PGUG_01518.
Protein N6-methyl-L-lysine <=> Protein N6,N6-dimethyl-L-lysine. S-Adenosyl-L-methionine + Protein N6-methyl-L-lysine <=> S-Adenosyl-L-homocysteine + Protein N6,N6-dimethyl-L-lysine (R04866, EC 2.1.1.354, 2.1.1.359, 2.1.1.360, 2.1.1.59). Catalysed by [histone H3]-lysine4 N-trimethyltransferase SETD1: PGUG_00321; [histone H3]-lysine79 N-trimethyltransferase: PGUG_04903; [cytochrome c]-lysine N-methyltransferase: PGUG_02969; [histone H3]-lysine36 N-trimethyltransferase: PGUG_01518.
Protein N6,N6-dimethyl-L-lysine <=> Protein N6,N6,N6-trimethyl-L-lysine. S-Adenosyl-L-methionine + Protein N6,N6-dimethyl-L-lysine <=> S-Adenosyl-L-homocysteine + Protein N6,N6,N6-trimethyl-L-lysine (R04867, EC 2.1.1.354, 2.1.1.359, 2.1.1.360, 2.1.1.59). Catalysed by [histone H3]-lysine4 N-trimethyltransferase SETD1: PGUG_00321; [histone H3]-lysine79 N-trimethyltransferase: PGUG_04903; [cytochrome c]-lysine N-methyltransferase: PGUG_02969; [histone H3]-lysine36 N-trimethyltransferase: PGUG_01518.
Glutaminyl-tRNA <=> L-Glutamyl-tRNA(Gln). Glutaminyl-tRNA + L-Glutamate + Orthophosphate + ADP <=> L-Glutamyl-tRNA(Gln) + L-Glutamine + ATP + H2O (R03905, EC 6.3.5.7). Catalysed by aspartyl-tRNA(Asn)/glutamyl-tRNA(Gln) amidotransferase subunit A: PGUG_03042; aspartyl-tRNA(Asn)/glutamyl-tRNA(Gln) amidotransferase subunit B: PGUG_01566; glutamyl-tRNA(Gln) amidotransferase subunit F: PGUG_02532.
3'-CMP <=> Cytidine. 3'-CMP + H2O <=> Cytidine + Orthophosphate (R02370, EC 3.1.3.6). Catalysed by 5'/3'-nucleotidase: PGUG_01120, PGUG_03090.
Globoside <=> alpha-D-Galactosyl-(1->4)-beta-D-galactosyl-(1->4)-beta-D-glucosyl-(1<->1)-ceramide. alpha-D-Galactosyl-(1->4)-beta-D-galactosyl-(1->4)-beta-D-glucosyl-(1<->1)-ceramide + N-Acetyl-D-galactosamine <=> Globoside + H2O (R04184, EC 3.2.1.52). Catalysed by hexosaminidase: PGUG_04003, PGUG_05018.
alpha-D-Galactosyl-(1->4)-beta-D-galactosyl-(1->4)-beta-D-glucosyl-(1<->1)-ceramide <=> Lactosylceramide. alpha-D-Galactosyl-(1->4)-beta-D-galactosyl-(1->4)-beta-D-glucosyl-(1<->1)-ceramide + H2O <=> D-Galactose + Lactosylceramide (R03618, EC 3.2.1.22). Catalysed by alpha-galactosidase: PGUG_04594, PGUG_04883.
2-Methylbut-2-enoyl-CoA <=> (S)-2-Methylbutanoyl-CoA. (S)-2-Methylbutanoyl-CoA + Acceptor <=> 2-Methylbut-2-enoyl-CoA + Reduced acceptor (R03172, EC 1.3.8.7). Catalysed by acyl-CoA dehydrogenase: PGUG_00776.
2-Aminoethylphosphonate <=> CMP-2-aminoethylphosphonate. CTP + 2-Aminoethylphosphonate <=> Diphosphate + CMP-2-aminoethylphosphonate (R04247, EC 2.7.7.14). Catalysed by ethanolamine-phosphate cytidylyltransferase: PGUG_02085.
CMP-2-aminoethylphosphonate <=> Diacylglyceryl-2-aminoethylphosphonate. CMP-2-aminoethylphosphonate + 1,2-Diacyl-sn-glycerol <=> CMP + Diacylglyceryl-2-aminoethylphosphonate (R04920, EC 2.7.8.1). Catalysed by ethanolaminephosphotransferase: PGUG_00786.
O-1-Alk-1-enyl-2-acyl-sn-glycero-3-phosphoethanolamine <=> 1-Alkenyl-2-acylglycerol. O-1-Alk-1-enyl-2-acyl-sn-glycero-3-phosphoethanolamine + CMP <=> 1-Alkenyl-2-acylglycerol + CDP-ethanolamine (R07384, EC 2.7.8.1). Catalysed by ethanolaminephosphotransferase: PGUG_00786.
O-1-Alk-1-enyl-2-acyl-sn-glycero-3-phosphoethanolamine <=> 2-Acyl-1-(1-alkenyl)-sn-glycero-3-phosphate. O-1-Alk-1-enyl-2-acyl-sn-glycero-3-phosphoethanolamine + H2O <=> 2-Acyl-1-(1-alkenyl)-sn-glycero-3-phosphate + Ethanolamine (R07385, EC 3.1.4.4). Catalysed by phospholipase D1/2: PGUG_05838.
Phosphatidylinositol-3,4,5-trisphosphate <=> 1-Phosphatidyl-D-myo-inositol 4,5-bisphosphate. Phosphatidylinositol-3,4,5-trisphosphate + H2O <=> 1-Phosphatidyl-D-myo-inositol 4,5-bisphosphate + Orthophosphate (R04513, EC 3.1.3.67). Catalysed by phosphatidylinositol-3,4,5-trisphosphate 3-phosphatase and dual-specificity protein phosphatase PTEN: PGUG_00790.
N-Acetyl-D-galactosaminyl-(N-acetylneuraminyl)-D-galactosyl-D-glucosylceramide <=> GM3. N-Acetyl-D-galactosaminyl-(N-acetylneuraminyl)-D-galactosyl-D-glucosylceramide + H2O <=> GM3 + N-Acetyl-D-galactosamine (R04586, EC 3.2.1.52). Catalysed by hexosaminidase: PGUG_04003, PGUG_05018.
5-Hydroxyindoleacetaldehyde <=> 5-Hydroxyindoleacetate. 5-Hydroxyindoleacetaldehyde + NAD+ + H2O <=> 5-Hydroxyindoleacetate + H+ + NADH (R04903, EC 1.2.1.3). Catalysed by aldehyde dehydrogenase (NAD+): PGUG_00081, PGUG_02417, PGUG_02735, PGUG_02904, PGUG_03008, PGUG_04505, PGUG_05452.
Se-Methyl-L-selenocysteine <=> Methaneselenol. Se-Methyl-L-selenocysteine + H2O <=> Pyruvate + Ammonia + Methaneselenol (R09366, EC 4.4.1.1). Catalysed by cystathionine gamma-lyase: PGUG_01002.
L-Selenocysteine <=> L-Selenocystathionine. O-Phosphorylhomoserine + L-Selenocysteine <=> L-Selenocystathionine + Orthophosphate (R04944, EC 2.5.1.48). Catalysed by cystathionine gamma-synthase: PGUG_04713.
L-Selenocystathionine <=> Selenohomocysteine. L-Selenocystathionine + H2O <=> Selenohomocysteine + Ammonia + Pyruvate (R04941, EC 4.4.1.13). Catalysed by cysteine-S-conjugate beta-lyase: PGUG_02075.
Selenohomocysteine <=> L-Selenomethionine. Selenohomocysteine + 5-Methyltetrahydropteroyltri-L-glutamate <=> L-Selenomethionine + Tetrahydropteroyltri-L-glutamate (R09365, EC 2.1.1.14). Catalysed by 5-methyltetrahydropteroyltriglutamate--homocysteine methyltransferase: PGUG_02101.
L-Selenomethionine <=> Methaneselenol. L-Selenomethionine + H2O <=> Methaneselenol + Ammonia + 2-Oxobutanoate (R04770, EC 4.4.1.1). Catalysed by cystathionine gamma-lyase: PGUG_01002.
L-Selenomethionine <=> Selenomethionyl-tRNA(Met). ATP + L-Selenomethionine + tRNA(Met) <=> AMP + Diphosphate + Selenomethionyl-tRNA(Met) (R04773, EC 6.1.1.10). Catalysed by methionyl-tRNA synthetase: PGUG_03043, PGUG_03047.
L-Selenocysteine <=> L-Selenocystathionine. O-Succinyl-L-homoserine + L-Selenocysteine <=> L-Selenocystathionine + Succinate (R04946, EC 2.5.1.48). Catalysed by cystathionine gamma-synthase: PGUG_04713.
GA2 <=> Lactosylceramide. GA2 + H2O <=> Lactosylceramide + N-Acetyl-D-galactosamine (R03492, EC 3.2.1.52). Catalysed by hexosaminidase: PGUG_04003, PGUG_05018.
Guanosine 3'-phosphate <=> Guanosine. Guanosine 3'-phosphate + H2O <=> Guanosine + Orthophosphate (R02148, EC 3.1.3.6). Catalysed by 5'/3'-nucleotidase: PGUG_01120, PGUG_03090.
trans-3-Chloroacrylic acid <=> trans-3-Chloroallyl aldehyde. trans-3-Chloroallyl aldehyde + H2O <=> trans-3-Chloroacrylic acid + 2 H+ (R05237, EC 1.2.1.3). Catalysed by aldehyde dehydrogenase (NAD+): PGUG_00081, PGUG_02417, PGUG_02735, PGUG_02904, PGUG_03008, PGUG_04505, PGUG_05452.
trans-3-Chloroallyl aldehyde <=> trans-3-Chloro-2-propene-1-ol. trans-3-Chloro-2-propene-1-ol + NAD+ <=> trans-3-Chloroallyl aldehyde + NADH + H+ (R05233, EC 1.1.1.1). Catalysed by S-(hydroxymethyl)glutathione dehydrogenase / alcohol dehydrogenase: PGUG_02909; alcohol dehydrogenase, propanol-preferring: PGUG_01281, PGUG_01479, PGUG_02240.
cis-3-Chloroacrylic acid <=> cis-3-Chloroallyl aldehyde. cis-3-Chloroallyl aldehyde + H2O <=> cis-3-Chloroacrylic acid + 2 H+ (R05238, EC 1.2.1.3). Catalysed by aldehyde dehydrogenase (NAD+): PGUG_00081, PGUG_02417, PGUG_02735, PGUG_02904, PGUG_03008, PGUG_04505, PGUG_05452.
cis-3-Chloroallyl aldehyde <=> cis-3-Chloro-2-propene-1-ol. cis-3-Chloro-2-propene-1-ol + NAD+ <=> cis-3-Chloroallyl aldehyde + NADH + H+ (R05234, EC 1.1.1.1). Catalysed by S-(hydroxymethyl)glutathione dehydrogenase / alcohol dehydrogenase: PGUG_02909; alcohol dehydrogenase, propanol-preferring: PGUG_01281, PGUG_01479, PGUG_02240.
Chloroacetic acid <=> Chloroacetaldehyde. Chloroacetaldehyde + NAD+ + H2O <=> Chloroacetic acid + NADH + H+ (R05286, EC 1.2.1.3). Catalysed by aldehyde dehydrogenase (NAD+): PGUG_00081, PGUG_02417, PGUG_02735, PGUG_02904, PGUG_03008, PGUG_04505, PGUG_05452.
1-Phosphatidyl-1D-myo-inositol 3,5-bisphosphate <=> 1-Phosphatidyl-1D-myo-inositol 3-phosphate. ATP + 1-Phosphatidyl-1D-myo-inositol 3-phosphate <=> ADP + 1-Phosphatidyl-1D-myo-inositol 3,5-bisphosphate (R05802, EC 2.7.1.150). Catalysed by 1-phosphatidylinositol-3-phosphate 5-kinase: PGUG_02720.
L-Allothreonine <=> Glycine. L-Allothreonine <=> Glycine + Acetaldehyde (R06171, EC 4.1.2.48). Catalysed by threonine aldolase: PGUG_00080, PGUG_02360.
D-Arabitol <=> D-Ribulose. D-Arabitol + NAD+ <=> D-Ribulose + NADH + H+ (R07134, EC 1.1.1.250). Catalysed by D-arabinitol 2-dehydrogenase: PGUG_01910.
D-Sorbitol <=> L-Sorbose. D-Sorbitol + NADP+ <=> L-Sorbose + NADPH + H+ (R07346, EC 1.1.1.289). Catalysed by sorbose reductase: PGUG_05388, PGUG_05466.
1-(1-Alkenyl)-sn-glycero-3-phosphoethanolamine <=> O-1-Alk-1-enyl-2-acyl-sn-glycero-3-phosphoethanolamine. O-1-Alk-1-enyl-2-acyl-sn-glycero-3-phosphoethanolamine + H2O <=> 1-(1-Alkenyl)-sn-glycero-3-phosphoethanolamine + Carboxylate (R07379, EC 3.1.1.4). Catalysed by TAG lipase / steryl ester hydrolase / phospholipase A2 / LPA acyltransferase: PGUG_02614.
Phosphatidylinositol-3,4,5-trisphosphate <=> 1-Phosphatidyl-1D-myo-inositol 3,4-bisphosphate. Phosphatidylinositol-3,4,5-trisphosphate + H2O <=> 1-Phosphatidyl-1D-myo-inositol 3,4-bisphosphate + Orthophosphate (R09827, EC 3.1.3.36). Catalysed by synaptojanin: PGUG_00153, PGUG_01799.
Linamarin <=> Acetone cyanohydrin. Linamarin + H2O <=> Acetone cyanohydrin + beta-D-Glucose (R10040, EC 3.2.1.21). Catalysed by beta-glucosidase: PGUG_00115, PGUG_00117, PGUG_02293, PGUG_02874, PGUG_03916.
L-Rhamnose <=> L-Rhamnono-1,4-lactone. L-Rhamnose + NADP+ <=> L-Rhamnono-1,4-lactone + NADPH + H+ (R10788, EC 1.1.1.377, 1.1.1.378). Catalysed by L-rhamnose 1-dehydrogenase: PGUG_03591.
Very-long-chain (3R)-3-hydroxyacyl-CoA <=> Very-long-chain 3-oxoacyl-CoA. Very-long-chain (3R)-3-hydroxyacyl-CoA + NADP+ <=> Very-long-chain 3-oxoacyl-CoA + NADPH + H+ (R10826, EC 1.1.1.330). Catalysed by 17beta-estradiol 17-dehydrogenase / very-long-chain 3-oxoacyl-CoA reductase: PGUG_04787.
Very-long-chain (3R)-3-hydroxyacyl-CoA <=> Very-long-chain trans-2,3-dehydroacyl-CoA. Very-long-chain (3R)-3-hydroxyacyl-CoA <=> Very-long-chain trans-2,3-dehydroacyl-CoA + H2O (R10827, EC 4.2.1.134). Catalysed by very-long-chain (3R)-3-hydroxyacyl-CoA dehydratase: PGUG_03908, PGUG_03909.
L-Allothreonine <=> L-2-Amino-3-oxobutanoic acid. L-Allothreonine + NADP+ <=> L-2-Amino-3-oxobutanoic acid + NADPH + H+ (R10851, EC 1.1.1.381). Catalysed by 3-hydroxy acid dehydrogenase / malonic semialdehyde reductase: PGUG_05254.
1-Phosphatidyl-1D-myo-inositol 3,5-bisphosphate <=> 1-Phosphatidyl-1D-myo-inositol 5-phosphate. 1-Phosphatidyl-1D-myo-inositol 3,5-bisphosphate + H2O <=> 1-Phosphatidyl-1D-myo-inositol 5-phosphate + Orthophosphate (R10928, EC 3.1.3.95). Catalysed by myotubularin-related protein 6/7/8: PGUG_01706.
(S)-2-Aminobutanoate <=> 2-Oxobutanoate. (S)-2-Aminobutanoate + 2-Oxoglutarate <=> 2-Oxobutanoate + L-Glutamate (R10991, EC 2.6.1.42). Catalysed by branched-chain amino acid aminotransferase: PGUG_02458.
(S)-2-Aminobutanoate <=> gamma-L-Glutamyl-L-2-aminobutyrate. ATP + L-Glutamate + (S)-2-Aminobutanoate <=> ADP + Orthophosphate + gamma-L-Glutamyl-L-2-aminobutyrate (R10993, EC 6.3.2.2). Catalysed by glutamate---cysteine ligase catalytic subunit: PGUG_03124.
gamma-L-Glutamyl-L-2-aminobutyrate <=> Ophthalmate. ATP + gamma-L-Glutamyl-L-2-aminobutyrate + Glycine <=> ADP + Orthophosphate + Ophthalmate (R10994, EC 6.3.2.3). Catalysed by glutathione synthase: PGUG_01005.
L-Rhamnose <=> L-Rhamnono-1,4-lactone. L-Rhamnose + NAD+ <=> L-Rhamnono-1,4-lactone + NADH + H+ (R10995, EC 1.1.1.378). Catalysed by L-rhamnose 1-dehydrogenase: PGUG_03591.
Isomaltose <=> D-Glucose. Isomaltose + H2O <=> alpha-D-Glucose + D-Glucose (R01718, EC 3.2.1.10). Catalysed by oligo-1,6-glucosidase: PGUG_05667, PGUG_05731.
1-Phosphatidyl-1D-myo-inositol 3,5-bisphosphate <=> 1-Phosphatidyl-1D-myo-inositol 3-phosphate. 1-Phosphatidyl-1D-myo-inositol 3,5-bisphosphate + H2O <=> 1-Phosphatidyl-1D-myo-inositol 3-phosphate + Orthophosphate (R12124, EC 3.1.3.-). Catalysed by phosphatidylinositol 3,5-bisphosphate 5-phosphatase: PGUG_05082.
Polyprenol <=> Dolichol. Dolichol + NADP+ <=> Polyprenol + NADPH + H+ (R12299, EC 1.3.1.94). Catalysed by 3-oxo-5-alpha-steroid 4-dehydrogenase 3 / polyprenol reductase: PGUG_02122.
Dolichol <=> Dolichyl phosphate. CTP + Dolichol <=> CDP + Dolichyl phosphate (R01018, EC 2.7.1.108). Catalysed by dolichol kinase: PGUG_04656.
Dolichal <=> ditrans,polycis-Polyprenal. Dolichal + NADP+ <=> ditrans,polycis-Polyprenal + NADPH + H+ (R13444, EC 1.3.1.94). Catalysed by 3-oxo-5-alpha-steroid 4-dehydrogenase 3 / polyprenol reductase: PGUG_02122.
C22972 <=> C22966 + Hexadecanoic acid. C22972 + H2O <=> C22966 + Hexadecanoic acid (R12687, EC 3.-.-.-). Catalysed by GPI inositol-deacylase: PGUG_00621.
C22966 <=> C22967. C22966 + H2O <=> C22967 + Unsaturated fatty acid (R13395, EC 3.1.1.-). Catalysed by post-GPI attachment to proteins factor 3: PGUG_02809, PGUG_04760.
Daidzin <=> Daidzein. Daidzin + H2O <=> Daidzein + beta-D-Glucose (R13051, EC 3.2.1.21). Catalysed by beta-glucosidase: PGUG_00115, PGUG_00117, PGUG_02293, PGUG_02874, PGUG_03916.
beta-D-Fructose 2,6-bisphosphate <=> D-Fructose 6-phosphate. ATP + D-Fructose 6-phosphate <=> ADP + beta-D-Fructose 2,6-bisphosphate (R13202, EC 2.7.1.105). Catalysed by 6-phosphofructo-2-kinase: PGUG_01532, PGUG_02318.
Acyl-[acyl-carrier protein] + Malonyl-[acyl-carrier protein] <=> 3-Oxoacyl-[acyl-carrier protein] + CO2 + Acyl-carrier protein (R02768, EC 2.3.1.179). Catalysed by 3-oxoacyl-[acyl-carrier-protein] synthase II: PGUG_01824.

[Other genes on the map]
PGUG_00871: similar to AEL067Wp [K00411; EC 7.1.1.8]
PGUG_05346: hypothetical protein [K00413]
PGUG_00501: hypothetical protein [K00414]
PGUG_05422: hypothetical protein [K00415]
PGUG_03438: ubiquinol-cytochrome c reductase complex 14 kDa protein [K00417]
PGUG_01466: hypothetical protein [K00418]
PGUG_00455: hypothetical protein [K00507; EC 1.14.19.1]
PGUG_04871: hypothetical protein [K00507; EC 1.14.19.1]
PGUG_02049: plasma membrane ATPase 1 [K01535; EC 7.1.2.1]
PGUG_05054: hypothetical protein [K01549]
PGUG_01452: hypothetical protein [K02127]
PGUG_01133: ATP synthase alpha chain, mitochondrial precursor [K02132]
PGUG_01384: ATP synthase beta chain, mitochondrial precursor [K02133; EC 7.1.2.2]
PGUG_05725: hypothetical protein [K02134]
PGUG_00316: hypothetical protein [K02136]
PGUG_02610: hypothetical protein [K02137]
PGUG_03092: hypothetical protein [K02138]
PGUG_03227: hypothetical protein [K02140]
PGUG_02752: hypothetical protein [K02143]
PGUG_01084: hypothetical protein [K02144]
PGUG_00565: vacuolar ATP synthase catalytic subunit A [K02145; EC 7.1.2.2]
PGUG_01359: hypothetical protein [K02146]
PGUG_01621: vacuolar ATP synthase subunit B [K02147]
PGUG_01723: hypothetical protein [K02148]
PGUG_05463: hypothetical protein [K02149]
PGUG_00816: hypothetical protein [K02150]
PGUG_00420: hypothetical protein [K02152]
PGUG_02864: hypothetical protein [K02154]
PGUG_04169: hypothetical protein [K02154]
PGUG_00867: hypothetical protein [K02155]
PGUG_04688: vacuolar ATP synthase 16 kDa proteolipid subunit 2 [K02155]
PGUG_04070: hypothetical protein [K02258]
PGUG_04929: hypothetical protein [K02260]
PGUG_05111: hypothetical protein [K02263]
PGUG_03701: hypothetical protein [K02265]
PGUG_03697: hypothetical protein [K02266]
PGUG_04022: hypothetical protein [K02267]
PGUG_03662: hypothetical protein [K02269]
PGUG_03781: hypothetical protein [K02269]
PGUG_03661: hypothetical protein [K02272]
PGUG_00479: hypothetical protein [K02564; EC 3.5.99.6]
PGUG_03764: hypothetical protein [K03372; EC 2.3.1.-]
PGUG_03213: hypothetical protein [K03661]
PGUG_02433: hypothetical protein [K03885; EC 1.6.5.9]
PGUG_04603: hypothetical protein [K03885; EC 1.6.5.9]
PGUG_00320: hypothetical protein [K03937]
PGUG_01736: hypothetical protein [K03939]
PGUG_00372: hypothetical protein [K03946]
PGUG_01435: hypothetical protein [K03949]
PGUG_04737: hypothetical protein [K03950]
PGUG_05443: hypothetical protein [K03952]
PGUG_00563: hypothetical protein [K03953]
PGUG_00711: hypothetical protein [K03955]
PGUG_04160: hypothetical protein [K03955]
PGUG_00423: hypothetical protein [K03964]
PGUG_03432: hypothetical protein [K03965]
PGUG_02165: hypothetical protein [K05289]
PGUG_03106: hypothetical protein [K05290]
PGUG_02171: hypothetical protein [K05291]
PGUG_00061: hypothetical protein [K05292]
PGUG_05421: hypothetical protein [K05293]
PGUG_00592: hypothetical protein [K05529; EC 2.4.1.232]
PGUG_02230: hypothetical protein [K05530; EC 2.4.1.-]
PGUG_01509: hypothetical protein [K05531; EC 2.4.1.-]
PGUG_01166: hypothetical protein [K05532; EC 2.4.1.-]
PGUG_02336: hypothetical protein [K05533; EC 2.4.1.-]
PGUG_02664: hypothetical protein [K05534; EC 2.4.1.-]
PGUG_01787: hypothetical protein [K05535; EC 2.4.1.-]
PGUG_04217: hypothetical protein [K05535; EC 2.4.1.-]
PGUG_04901: hypothetical protein [K05535; EC 2.4.1.-]
PGUG_04963: hypothetical protein [K05535; EC 2.4.1.-]
PGUG_03587: hypothetical protein [K05538; EC 2.4.1.-]
PGUG_05813: hypothetical protein [K05538; EC 2.4.1.-]
PGUG_03558: cytochrome c [K08738]
PGUG_02928: hypothetical protein [K10256; EC 1.14.19.6, 1.14.19.22]
PGUG_00665: hypothetical protein [K11352]
PGUG_01944: hypothetical protein [K19029; EC 2.7.1.105, 3.1.3.46]
PGUG_01160: hypothetical protein [K19030; EC 2.7.1.105, 3.1.3.46]
PGUG_05167: hypothetical protein [K19200]
PGUG_01403: hypothetical protein [K22337]
PGUG_03640: hypothetical protein [K23006; EC 1.14.19.-]
PGUG_05011: hypothetical protein [K25162]

[Modules complete in this genome]
Valine/isoleucine biosynthesis, pyruvate => valine / 2-oxobutanoate => isoleucine (M00019)
Serine biosynthesis, glycerate-3P => serine (M00020)
Shikimate pathway, phosphoenolpyruvate + erythrose-4P => chorismate (M00022)
Tyrosine biosynthesis, chorismate => HPP => tyrosine (M00025)
GABA (gamma-Aminobutyrate) shunt (M00027)
C10-C20 isoprenoid biosynthesis, non-plant eukaryotes (M00367)
Histidine biosynthesis, PRPP => histidine (M00026)
Ornithine biosynthesis, glutamate => ornithine (M00028)
Lysine biosynthesis, AAA pathway, 2-oxoglutarate => 2-aminoadipate => lysine (M00030)
Ubiquinone biosynthesis, eukaryotes, 4-hydroxybenzoate + polyprenyl-PP => ubiquinone (M00128)
De novo purine biosynthesis, PRPP + glutamine => IMP (M00048)
Adenine ribonucleotide biosynthesis, IMP => ADP,ATP (M00049)
Guanine ribonucleotide biosynthesis, IMP => GDP,GTP (M00050)
De novo pyrimidine biosynthesis, glutamine (+ PRPP) => UMP (M00051)
Pyrimidine ribonucleotide biosynthesis, UMP => UDP/UTP,CDP/CTP (M00052)
Polyamine biosynthesis, arginine => ornithine => putrescine (M00134)
Formaldehyde assimilation, xylulose monophosphate pathway (M00344)
Deoxyribonucleotide biosynthesis, ADP/GDP/CDP/UDP => dATP/dGTP/dCTP/dUTP (M00053)
Methionine salvage pathway (M00034)
beta-Oxidation, acyl-CoA synthesis (M00086)
C1-unit interconversion, eukaryotes (M00141)
Cysteine biosynthesis, homocysteine + serine => cysteine (M00338)
Citrate cycle, first carbon oxidation, oxaloacetate => 2-oxoglutarate (M00010)
Glyoxylate cycle (M00012)
Glycolysis, core module involving three-carbon compounds (M00002)
Gluconeogenesis, oxaloacetate => fructose-6P (M00003)
Pentose phosphate pathway (Pentose phosphate cycle) (M00004)
PRPP biosynthesis, ribose-5P => PRPP (M00005)
Lysine biosynthesis, 2-oxoglutarate => 2-oxoadipate (M00433)
Pentose phosphate pathway, oxidative phase, glucose-6P => ribulose-5P (M00006)
Glycolysis (Embden-Meyerhof pathway), glucose => pyruvate (M00001)
Fatty acid elongation in endoplasmic reticulum (M00415)
Pentose phosphate pathway, non-oxidative phase, fructose-6P => ribose-5P (M00007)
Malonate semialdehyde pathway, propanoyl-CoA => acetyl-CoA (M00013)
Proline biosynthesis, glutamate => proline (M00015)
Methionine biosynthesis, aspartate => homoserine => methionine (M00017)
Threonine biosynthesis, aspartate => homoserine => threonine (M00018)
Coenzyme A biosynthesis, pantothenate => CoA (M00120)
C5 isoprenoid biosynthesis, mevalonate pathway (M00095)
Acylglycerol degradation (M00098)
Sphingosine degradation (M00100)
Assimilatory sulfate reduction, sulfate => H2S (M00176)
UDP-Glc biosynthesis, Glc => UDP-Glc (M00549)
Glycine cleavage system (M00621)
Galactose degradation, Leloir pathway, galactose => alpha-D-glucose-1P (M00632)
UDP-Gal biosynthesis, Gal => UDP-Gal (M00554)
N-glycosylation by oligosaccharyltransferase (M00072)
Isoleucine biosynthesis, threonine => 2-oxobutanoate => isoleucine (M00570)
Leucine biosynthesis, 2-oxoisovalerate => 2-oxoisocaproate (M00432)
Fatty acid biosynthesis, initiation (M00082)
Fatty acid biosynthesis, elongation (M00083)
Pyruvate oxidation, pyruvate => acetyl-CoA (M00307)
Phosphatidylcholine (PC) biosynthesis, PE => PC (M00091)
Phosphatidylethanolamine (PE) biosynthesis, ethanolamine => PE (M00092)
Ceramide biosynthesis (M00094)
Heme biosynthesis, animals and fungi, glycine => heme (M00868)
Fatty acid biosynthesis in mitochondria, fungi (M00874)
Arginine biosynthesis, ornithine => arginine (M00844)
Glycogen degradation, glycogen => glucose-6P (M00855)
Glycogen biosynthesis, glucose-1P => glycogen/starch (M00854)
Lipoic acid biosynthesis, eukaryotes, octanoyl-ACP => dihydrolipoyl-H (M00882)
Lipoic acid biosynthesis, octanoyl-CoA => dihydrolipoyl-E2 (M00884)
UDP-GlcNAc biosynthesis, eukaryotes, Fru-6P => UDP-GlcNAc (M00892)
Pyrimidine deoxyribonucleotide biosynthesis, UDP => dTTP (M00938)
Proline degradation, proline => glutamate (M00970)
Proline metabolism (M00972)
Pantothenate biosynthesis, 2-oxoisovalerate/spermine => pantothenate (M00913)
NAD biosynthesis, tryptophan => quinolinate => NAD (M00912)
Pyridoxal phosphate biosynthesis, R5P + glyceraldehyde-3P + glutamine => pyridoxal-P (M00916)
Thiamine biosynthesis, pyridoxal-5P => TMP/thiamine/TPP (M00898)
GDP-Man biosynthesis, Man => GDP-Man (M01015)
GDP-Man biosynthesis, Fru-6P => GDP-Man (M01000)

[Related pathways]
Glycolysis / Gluconeogenesis; Citrate cycle (TCA cycle); Pentose phosphate pathway; Pentose and glucuronate interconversions; Fructose and mannose metabolism; Galactose metabolism; Ascorbate and aldarate metabolism; Fatty acid biosynthesis; Fatty acid elongation; Fatty acid degradation; Steroid biosynthesis; Ubiquinone and other terpenoid-quinone biosynthesis; Oxidative phosphorylation; Arginine biosynthesis; Purine metabolism; Pyrimidine metabolism; Alanine, aspartate and glutamate metabolism; Glycine, serine and threonine metabolism; Monobactam biosynthesis; Cysteine and methionine metabolism; Valine, leucine and isoleucine degradation; Valine, leucine and isoleucine biosynthesis; Lysine biosynthesis; Lysine degradation; Penicillin and cephalosporin biosynthesis; Arginine and proline metabolism; Carbapenem biosynthesis; Histidine metabolism; Tyrosine metabolism; Phenylalanine metabolism; Tryptophan metabolism; Phenylalanine, tyrosine and tryptophan biosynthesis; beta-Alanine metabolism; Taurine and hypotaurine metabolism; Phosphonate and phosphinate metabolism; Selenocompound metabolism; Cyanoamino acid metabolism; D-Amino acid metabolism; Glutathione metabolism; Starch and sucrose metabolism; N-Glycan biosynthesis; Other glycan degradation; Various types of N-glycan biosynthesis; Other types of O-glycan biosynthesis; Mannose type O-glycan biosynthesis; Amino sugar and nucleotide sugar metabolism; Glycosaminoglycan degradation; Biosynthesis of various nucleotide sugars; Glycerolipid metabolism; Inositol phosphate metabolism; Glycosylphosphatidylinositol (GPI)-anchor biosynthesis; Glycerophospholipid metabolism; Ether lipid metabolism; Arachidonic acid metabolism; alpha-Linolenic acid metabolism; Sphingolipid metabolism; Glycosphingolipid biosynthesis - globo and isoglobo series; Glycosphingolipid biosynthesis - ganglio series; Pyruvate metabolism; Glyoxylate and dicarboxylate metabolism; Propanoate metabolism; Butanoate metabolism; C5-Branched dibasic acid metabolism; One carbon pool by folate; Methane metabolism; Carbon fixation by Calvin cycle; Thiamine metabolism; Riboflavin metabolism; Vitamin B6 metabolism; Nicotinate and nicotinamide metabolism; Pantothenate and CoA biosynthesis; Biotin metabolism; Lipoic acid metabolism; Folate biosynthesis; Atrazine degradation; Porphyrin metabolism; Terpenoid backbone biosynthesis; Sesquiterpenoid and triterpenoid biosynthesis; Nitrogen metabolism; Sulfur metabolism; Biosynthesis of various plant secondary metabolites; Biosynthesis of unsaturated fatty acids
